UDP-N-acetylmuramoyl-pentapeptide biosynthesis III (meso-diaminopimelate containing) in an organism or community that the file does not name
Subsystem of BT (cumbof/muODE), a genome-scale metabolic model of an organism or community that the file does not name. It holds 8 reactions and 6 genes.

1. Phosphoenolpyruvate:UDP-N-acetyl-D-glucosamine 1-carboxyvinyl-transferase, EC 2.5.1.7
   Phosphoenolpyruvate + UDP-N-acetylglucosamine => Phosphate + UDP-N-acetylglucosamine enolpyruvate  (cytosol)
   Genes: CP092641_1_4751

2. UDP-N-acetylmuramate:NADP+ oxidoreductase, EC 1.3.1.98
   H+ + NADH + UDP-N-acetylglucosamine enolpyruvate => NAD + UDP-MurNAc  (cytosol)
   Genes: CP092641_1_4101

3. UDP-N-acetylmuramate:L-alanine ligase (ADP-forming), EC 6.3.2.8
   ATP + L-Alanine + UDP-MurNAc => H+ + ADP + Phosphate + UDP-N-acetylmuramoyl-L-alanine  (cytosol)
   Genes: CP092641_1_1330

4. UDP-N-acetylmuramate:NADP+ oxidoreductase, EC 1.3.1.98
   H+ + NADPH + UDP-N-acetylglucosamine enolpyruvate => NADP + UDP-MurNAc  (cytosol)
   Genes: CP092641_1_4101

5. D-AlanineD-Alanine ligase (ADP-forming), EC 6.3.2.4
   ATP + 2 D-Alanine => H+ + ADP + Phosphate + Ala-Ala  (cytosol)
   Genes: CP092641_1_1600

6. UDP-N-acetylmuramoyl-L-alanyl-D-glutamyl-L-lysine:alanyl-D-alanine ligase (ADP-forming), EC 6.3.2.10
   ATP + Ala-Ala + UDP-N-acetylmuramoyl-L-alanyl-D-glutamyl-L-lysine => H+ + ADP + Phosphate + UDP-N-acetylmuramoyl-L-alanyl-D-glutamyl-L-lysyl-D-alanyl-D-alanine  (cytosol)
   Genes: CP092641_1_1532

7. UDP-N-acetylmuramoyl-L-alanyl-D-glutamyl-meso-2,6-diaminoheptanedioate:D-alanyl-D-alanine ligase(ADP-forming), EC 6.3.2.10
   ATP + Ala-Ala + UDP-N-acetylmuramoyl-L-alanyl-D-gamma-glutamyl-meso-2-6-diaminopimelate => H+ + ADP + Phosphate + UDP-N-acetylmuramoyl-L-alanyl-D-glutamyl-6-carboxy-L-lysyl-D-alanyl- D-alanine  (cytosol)
   Genes: CP092641_1_1532

8. UDP-N-acetylmuramoyl-L-alanyl-D-glutamate:(L)-meso-2,6-diaminoheptanedioate gamma-ligase (ADP-forming), EC 6.3.2.13
   ATP + meso-2,6-Diaminopimelate + UDP-N-acetylmuramoyl-L-alanyl-D-glutamate => H+ + ADP + Phosphate + UDP-N-acetylmuramoyl-L-alanyl-D-gamma-glutamyl-meso-2-6-diaminopimelate  (cytosol)
   Genes: CP092641_1_1337